Starch and sucrose metabolism in Paenibacillus sp HGF5
Subsystem of AGORA2 Paenibacillus sp HGF5, a genome-scale metabolic model of Paenibacillus sp HGF5, version 2.01. It holds 11 reactions and 17 genes.
Reactions are grouped by the subsystem they have in other AGORA2 strains.

1. 1,4-beta-D-Glucan glucohydrolase (BGLA), EC 3.2.1.21
   cellobiose + H2O -> 2 D-glucose  (cytoplasm)
   Genes: HMPREF9412_RS21940 or HMPREF9412_RS02175 or HMPREF9412_RS03700 or HMPREF9412_RS21265 or HMPREF9412_RS24775 or HMPREF9412_RS20665 or HMPREF9412_RS13125

2. beta-glucosidase (methyl-alpha-D-glucoside) (MADGBG), EC 3.2.1.21
   H2O + alpha-Methyl-D-glucoside <-> D-glucose + methanol  (cytoplasm)
   Genes: HMPREF9412_RS03700 or HMPREF9412_RS24775 or HMPREF9412_RS21265 or HMPREF9412_RS20665 or HMPREF9412_RS21940 or HMPREF9412_RS02175 or HMPREF9412_RS13125

3. beta-glucosidase (MBDGBG), EC 3.2.1.21
   H2O + beta-Methylglucoside <-> D-glucose + methanol  (cytoplasm)
   Genes: HMPREF9412_RS13125 or HMPREF9412_RS02175 or HMPREF9412_RS21940 or HMPREF9412_RS20665 or HMPREF9412_RS21265 or HMPREF9412_RS03700 or HMPREF9412_RS24775

4. Maltose phosphorylase (MLTP4), EC 2.4.1.8
   Maltose + phosphate <-> beta D-Glucose 1-phosphate + D-glucose  (cytoplasm)
   Genes: (HMPREF9412_RS20700 or HMPREF9412_RS19055) and (HMPREF9412_RS20700 or HMPREF9412_RS19055)

5. alpha,alpha-Trehalose:orthophosphate beta-D-glucosyltransferase (TREGLUDR2), EC 2.4.1.64
   phosphate + Trehalose <-> beta D-Glucose 1-phosphate + D-glucose  (cytoplasm)
   Genes: (HMPREF9412_RS19055 or HMPREF9412_RS20700) and (HMPREF9412_RS20700 or HMPREF9412_RS19055)

6. beta-fructofuranosidase (FFSD), EC 3.2.1.26
   H2O + Sucrose 6-phosphate -> D-Fructose + D-Glucose 6-phosphate  (cytoplasm)
   Genes: HMPREF9412_RS07980 or HMPREF9412_RS07970

7. glycogen synthase (ADPGlc) (GLCS1), EC 2.4.1.21
   ADP alpha-D-glucoside(2-) -> ADP + Glycogen + H+  (cytoplasm)
   Genes: HMPREF9412_RS00010

8. glycogen phosphorylase (GLCP)
   Glycogen + phosphate -> D-Glucose 1-phosphate  (cytoplasm)
   Genes: HMPREF9412_RS11160

9. Alpha-Glucosidase (MALT), EC 3.2.1.20
   H2O + Maltose -> 2 D-glucose  (cytoplasm)
   Genes: HMPREF9412_RS12060

10. maltose O-acetyltransferase (MALTATr), EC 2.3.1.79
   Acetyl-CoA + Maltose <-> Acetyl-maltose + CoA  (cytoplasm)
   Genes: HMPREF9412_RS15390

11. trehalose-6-phosphate hydrolase (TRE6PH), EC 3.2.1.93
   H2O + alpha,alpha-Trehalose 6-phosphate -> D-Glucose 6-phosphate + D-glucose  (cytoplasm)
   Genes: HMPREF9412_RS17280 or HMPREF9412_RS19040